L-arginine degradation IV (arginine decarboxylase/agmatine deiminase pathway) in an organism or community that the file does not name
Subsystem of A_muciniphila_BAA835 (cumbof/muODE), a genome-scale metabolic model of an organism or community that the file does not name. It holds 3 reactions and 3 genes.

1. L-arginine carboxy-lyase (agmatine-forming), EC 4.1.1.19
   H+ + L-Arginine → CO2 + Agmatine  (cytosol)
   Genes: NC_010655_1_1662

2. Agmatine iminohydrolase, EC 3.5.3.12
   H2O + Agmatine → NH3 + N-Carbamoylputrescine  (cytosol)
   Genes: NC_010655_1_119

3. N-Carbamoylputrescine amidohydrolase, EC 3.5.1.53
   H2O + 2 H+ + N-Carbamoylputrescine → CO2 + NH3 + Putrescine  (cytosol)
   Genes: NC_010655_1_119 or NC_010655_1_2128